# Nicotinate and nicotinamide metabolism - Colwellia sp. PAMC 20917
KEGG pathway coz00760
Organism: Colwellia sp. PAMC 20917 (Prokaryotes > Bacteria > other Gammaproteobacteria > Colwellia)
Derived from the reference map by orthology, which does not show that the pathway is active here.
Class: Metabolism > Metabolism of cofactors and vitamins

## NAD biosynthesis, aspartate => quinolinate => NAD (module M00115, complete in this genome)
(1) L-Aspartate => Iminoaspartate. L-Aspartate + Oxygen <=> Iminoaspartate + Hydrogen peroxide (R00481, EC 1.4.3.16). Catalysed by L-aspartate oxidase: A3Q34_07165.
(2) Iminoaspartate => Quinolinate. Quinolinate + 2 H2O + Orthophosphate <=> Iminoaspartate + Glycerone phosphate (R04292, EC 2.5.1.72). Catalysed by quinolinate synthase: A3Q34_16320.
(3) Quinolinate => Nicotinate D-ribonucleotide. Nicotinate D-ribonucleotide + Diphosphate + CO2 <=> Quinolinate + 5-Phospho-alpha-D-ribose 1-diphosphate (R03348, EC 2.4.2.19). Catalysed by nicotinate-nucleotide pyrophosphorylase (carboxylating): A3Q34_07270.
(4) Nicotinate D-ribonucleotide <=> Deamino-NAD+. ATP + Nicotinate D-ribonucleotide <=> Diphosphate + Deamino-NAD+ (R03005, EC 2.7.7.18). Catalysed by nicotinate-nucleotide adenylyltransferase: A3Q34_15140.
(5) Deamino-NAD+ => NAD+. ATP + Deamino-NAD+ + Ammonia <=> AMP + Diphosphate + NAD+ (R00189, EC 6.3.1.5). Catalysed by NAD+ synthase: nadE (A3Q34_05655).

## Further reactions
Nicotinate D-ribonucleotide => Nicotinate D-ribonucleoside. Nicotinate D-ribonucleotide + H2O <=> Nicotinate D-ribonucleoside + Orthophosphate (R03346, EC 3.1.3.5). Catalysed by 5'-nucleotidase: A3Q34_04980; 5'/3'-nucleotidase: A3Q34_05805.
Nicotinate D-ribonucleoside <=> Nicotinate. Nicotinate D-ribonucleoside + Orthophosphate <=> Nicotinate + alpha-D-Ribose 1-phosphate + H+ (R02295, EC 2.4.2.1). Catalysed by purine-nucleoside phosphorylase: deoD (A3Q34_00450), deoD (A3Q34_19160).
Deamino-NAD+ => Nicotinate D-ribonucleotide. Deamino-NAD+ + H2O <=> AMP + Nicotinate D-ribonucleotide (R03004, EC 3.6.1.9). Catalysed by nucleoside triphosphate diphosphatase: mazG (A3Q34_07065).
NAD+ => Nicotinamide D-ribonucleotide. NAD+ + H2O <=> AMP + Nicotinamide D-ribonucleotide (R00103, EC 3.6.1.9). Catalysed by nucleoside triphosphate diphosphatase: mazG.
Nicotinamide D-ribonucleotide <=> NAD+. ATP + Nicotinamide D-ribonucleotide <=> Diphosphate + NAD+ (R00137, EC 2.7.7.18). Catalysed by nicotinate-nucleotide adenylyltransferase: A3Q34_15140.
NAD+ => NADP+. ATP + NAD+ <=> ADP + NADP+ (R00104, EC 2.7.1.23). Catalysed by NAD+ kinase: ppnK (A3Q34_04725).
NAD+ <=> NADP+. NADPH + NAD+ <=> NADP+ + NADH (R00112, EC 1.6.1.1). Catalysed by NAD(P) transhydrogenase: A3Q34_12010.
NAD+ <=> NADP+. NADPH + NAD+ + H+ <=> NADP+ + NADH + H+ (R13176, EC 7.1.1.1). Catalysed by proton-translocating NAD(P)+ transhydrogenase subunit alpha: pntA (A3Q34_16500); proton-translocating NAD(P)+ transhydrogenase subunit beta: pntB (A3Q34_16505).
Nicotinamide D-ribonucleotide => Nicotinamide-beta-riboside. Nicotinamide D-ribonucleotide + H2O <=> Nicotinamide-beta-riboside + Orthophosphate (R02323, EC 3.1.3.5). Catalysed by 5'-nucleotidase: A3Q34_04980; 5'/3'-nucleotidase: A3Q34_05805.
Nicotinamide-beta-riboside <=> Nicotinamide. Nicotinamide-beta-riboside + Orthophosphate <=> Nicotinamide + alpha-D-Ribose 1-phosphate (R02294, EC 2.4.2.1). Catalysed by purine-nucleoside phosphorylase: deoD.

## Modules complete in this genome
NAD biosynthesis, aspartate => quinolinate => NAD (M00115)
